# Metabolic pathways - Pandoraea sputorum (part 3 of 8)
KEGG pathway pspu01100
Organism: Pandoraea sputorum (Prokaryotes > Bacteria > Betaproteobacteria > Pandoraea)
Derived from the reference map by orthology, which does not show that the pathway is active here.
Only part of this genome's gene assignments is listed here.

Adenine ribonucleotide biosynthesis, IMP => ADP,ATP (module M00049, complete in this genome):
3. AMP <=> ADP. ATP + AMP <=> 2 ADP (R00127, EC 2.7.4.3). Catalysed by adenylate kinase: NA29_24205.
4. ADP <=> ATP. ATP + NDP <=> ADP + Nucleoside triphosphate (R00331, EC 2.7.4.6). Catalysed by nucleoside-diphosphate kinase: NA29_18580.

CMP-KDO biosynthesis, ribulose-5P => CMP-KDO (module M00063, complete in this genome):
1. D-Ribulose 5-phosphate <=> D-Arabinose 5-phosphate. D-Arabinose 5-phosphate <=> D-Ribulose 5-phosphate (R01530, EC 5.3.1.13). Catalysed by arabinose-5-phosphate isomerase: NA29_07075.
2. D-Arabinose 5-phosphate <=> 3-Deoxy-D-manno-octulosonate 8-phosphate. 3-Deoxy-D-manno-octulosonate 8-phosphate + Orthophosphate <=> Phosphoenolpyruvate + D-Arabinose 5-phosphate + H2O (R03254, EC 2.5.1.55). Catalysed by 2-dehydro-3-deoxyphosphooctonate aldolase (KDO 8-P synthase): NA29_19360.
3. 3-Deoxy-D-manno-octulosonate 8-phosphate <=> 3-Deoxy-D-manno-octulosonate. 3-Deoxy-D-manno-octulosonate 8-phosphate + H2O <=> 3-Deoxy-D-manno-octulosonate + Orthophosphate (R03350, EC 3.1.3.45). Catalysed by 3-deoxy-D-manno-octulosonate 8-phosphate phosphatase (KDO 8-P phosphatase): NA29_07070.
4. 3-Deoxy-D-manno-octulosonate <=> CMP-3-deoxy-D-manno-octulosonate. CTP + 3-Deoxy-D-manno-octulosonate <=> Diphosphate + CMP-3-deoxy-D-manno-octulosonate (R03351, EC 2.7.7.38). Catalysed by 3-deoxy-manno-octulosonate cytidylyltransferase (CMP-KDO synthetase): NA29_24200.

Pantothenate biosynthesis, valine/L-aspartate => pantothenate (module M00119, complete in this genome):
1. L-Valine <=> 3-Methyl-2-oxobutanoic acid. Reaction R01214 (NA29_07485), as in step 5 of module M00019.
2. 3-Methyl-2-oxobutanoic acid <=> 2-Dehydropantoate. 5,10-Methylenetetrahydrofolate + 3-Methyl-2-oxobutanoic acid + H2O <=> Tetrahydrofolate + 2-Dehydropantoate (R01226, EC 2.1.2.11). Catalysed by 3-methyl-2-oxobutanoate hydroxymethyltransferase: NA29_24405.
3. 2-Dehydropantoate <=> (R)-Pantoate. Reaction R02472.
4. New starting compound: L-Aspartate <=> beta-Alanine. L-Aspartate <=> beta-Alanine + CO2 (R00489, EC 4.1.1.11). Catalysed by aspartate 1-decarboxylase: NA29_21765.
5. (R)-Pantoate + beta-Alanine <=> Pantothenate. ATP + (R)-Pantoate + beta-Alanine <=> AMP + Diphosphate + Pantothenate (R02473, EC 6.3.2.1). Catalysed by pantoate--beta-alanine ligase: NA29_21760.

Entner-Doudoroff pathway, glucose-6P => glyceraldehyde-3P + pyruvate (module M00008, complete in this genome):
1. beta-D-Glucose 6-phosphate <=> D-Glucono-1,5-lactone 6-phosphate. beta-D-Glucose 6-phosphate + NADP+ <=> D-Glucono-1,5-lactone 6-phosphate + NADPH + H+ (R02736, EC 1.1.1.363, 1.1.1.49). Catalysed by glucose-6-phosphate 1-dehydrogenase: NA29_22445.
2. D-Glucono-1,5-lactone 6-phosphate <=> 6-Phospho-D-gluconate. D-Glucono-1,5-lactone 6-phosphate + H2O <=> 6-Phospho-D-gluconate (R02035, EC 3.1.1.31). Catalysed by 6-phosphogluconolactonase: NA29_22440.
3. 6-Phospho-D-gluconate <=> 2-Dehydro-3-deoxy-6-phospho-D-gluconate. 6-Phospho-D-gluconate <=> 2-Dehydro-3-deoxy-6-phospho-D-gluconate + H2O (R02036, EC 4.2.1.12). Catalysed by phosphogluconate dehydratase: NA29_08875, NA29_22450.
4. 2-Dehydro-3-deoxy-6-phospho-D-gluconate <=> D-Glyceraldehyde 3-phosphate + Pyruvate (R05605, EC 4.1.2.14). Catalysed by 2-dehydro-3-deoxyphosphogluconate aldolase / (4S)-4-hydroxy-2-oxoglutarate aldolase: NA29_08880.

Purine degradation, xanthine => urea (module M00546, complete in this genome):
1. Xanthine <=> Urate. Reaction R02103 (NA29_11040, NA29_11035), as in step 7 of module M00958.
2. Urate <=> 5-Hydroxyisourate. Urate + NADH + H+ + Oxygen <=> 5-Hydroxyisourate + NAD+ + H2O (R09514, EC 1.14.13.113). Catalysed by FAD-dependent urate hydroxylase: NA29_09505.
3. 5-Hydroxyisourate <=> 5-Hydroxy-2-oxo-4-ureido-2,5-dihydro-1H-imidazole-5-carboxylate. Reaction R06601.
4. 5-Hydroxy-2-oxo-4-ureido-2,5-dihydro-1H-imidazole-5-carboxylate <=> (S)-Allantoin. 5-Hydroxy-2-oxo-4-ureido-2,5-dihydro-1H-imidazole-5-carboxylate <=> (S)-Allantoin + CO2 (R06604, EC 4.1.1.97). Catalysed by 2-oxo-4-hydroxy-4-carboxy-5-ureidoimidazoline decarboxylase: NA29_17135.
5. (S)-Allantoin <=> Allantoate. (S)-Allantoin + H2O <=> Allantoate (R02425, EC 3.5.2.5). Catalysed by allantoinase: NA29_17140.
6. Allantoate <=> Urea. Reaction R02422.

Glycine cleavage system (module M00621, complete in this genome):
1. Glycine + Lipoylprotein <=> [Protein]-S8-aminomethyldihydrolipoyllysine + CO2 (R03425, EC 1.4.4.2). Catalysed by glycine cleavage system P protein (glycine dehydrogenase): NA29_03550.
2. [Protein]-S8-aminomethyldihydrolipoyllysine + Tetrahydrofolate <=> Dihydrolipoylprotein + 5,10-Methylenetetrahydrofolate + Ammonia (R04125, EC 2.1.2.10). Catalysed by glycine cleavage system T protein (aminomethyltransferase): NA29_03560.
3. Dihydrolipoylprotein <=> Lipoylprotein. Dihydrolipoylprotein + NAD+ <=> Lipoylprotein + NADH + H+ (R03815, EC 1.8.1.4). Catalysed by dihydrolipoyl dehydrogenase: NA29_13965, NA29_18460.
4. From the substrate of step 2: Glycine + Tetrahydrofolate <=> Ammonia + 5,10-Methylenetetrahydrofolate. Glycine + Tetrahydrofolate + NAD+ <=> 5,10-Methylenetetrahydrofolate + Ammonia + CO2 + NADH + H+ (R01221, EC 1.4.1.27). Catalysed by glycine cleavage system P protein (glycine dehydrogenase): NA29_03550; dihydrolipoyl dehydrogenase: NA29_13965, NA29_18460; glycine cleavage system T protein (aminomethyltransferase): NA29_03560; glycine cleavage system H protein: NA29_03555.

Leucine biosynthesis, 2-oxoisovalerate => 2-oxoisocaproate (module M00432, complete in this genome):
1. 3-Methyl-2-oxobutanoic acid + Acetyl-CoA <=> alpha-Isopropylmalate. alpha-Isopropylmalate + CoA <=> Acetyl-CoA + 3-Methyl-2-oxobutanoic acid + H2O (R01213, EC 2.3.3.13). Catalysed by 2-isopropylmalate synthase: NA29_07995, NA29_13320.
2. alpha-Isopropylmalate => (2R,3S)-3-Isopropylmalate. alpha-Isopropylmalate <=> 2-Isopropylmaleate + H2O (R03968, EC 4.2.1.33). Catalysed by 3-isopropylmalate/(R)-2-methylmalate dehydratase large subunit: NA29_10975, NA29_12005, NA29_18970, NA29_23865, NA29_25580; 3-isopropylmalate/(R)-2-methylmalate dehydratase small subunit: NA29_12010, NA29_18960, NA29_23870. Then: (2R,3S)-3-Isopropylmalate <=> 2-Isopropylmaleate + H2O (R04001, EC 4.2.1.33). Catalysed by 3-isopropylmalate/(R)-2-methylmalate dehydratase large subunit: NA29_10975, NA29_12005, NA29_18970, NA29_23865, NA29_25580; 3-isopropylmalate/(R)-2-methylmalate dehydratase small subunit: NA29_12010, NA29_18960, NA29_23870.
3. (2R,3S)-3-Isopropylmalate <=> 4-Methyl-2-oxopentanoate. (2R,3S)-3-Isopropylmalate + NAD+ <=> (2S)-2-Isopropyl-3-oxosuccinate + NADH + H+ (R04426, EC 1.1.1.85). Catalysed by 3-isopropylmalate dehydrogenase: NA29_18955. Then: 4-Methyl-2-oxopentanoate + CO2 <=> (2S)-2-Isopropyl-3-oxosuccinate (R01652). Non-enzymatic.

Fatty acid biosynthesis, initiation (module M00082, complete in this genome):
1. Acetyl-CoA <=> Malonyl-CoA. ATP + Acetyl-CoA + HCO3- <=> ADP + Orthophosphate + Malonyl-CoA (R00742, EC 6.4.1.2). Catalysed by acetyl-CoA carboxylase, biotin carboxylase subunit: NA29_01145; acetyl-CoA carboxylase carboxyl transferase subunit alpha: NA29_18785; acetyl-CoA carboxylase carboxyl transferase subunit beta: NA29_18915; acetyl-CoA carboxylase biotin carboxyl carrier protein: NA29_01140.
2. Malonyl-CoA <=> Malonyl-[acyl-carrier protein]. Malonyl-CoA + Acyl-carrier protein <=> CoA + Malonyl-[acyl-carrier protein] (R01626, EC 2.3.1.39). Catalysed by [acyl-carrier-protein] S-malonyltransferase: NA29_25050.
3. From the substrate of step 1: Acetyl-CoA <=> Acetyl-[acyl-carrier protein]. Reaction R01624.
4. Acetyl-[acyl-carrier protein] + Malonyl-[acyl-carrier protein] <=> Acetoacetyl-[acp]. Reaction R04355 (NA29_25035), as in step 1 of module M00083.
Alternative to steps 3-4: Acetyl-CoA + Malonyl-[acyl-carrier protein] <=> Acetoacetyl-[acp]. Acetyl-CoA + Malonyl-[acyl-carrier protein] <=> Acetoacetyl-[acp] + CoA + CO2 (R10707, EC 2.3.1.180). Catalysed by 3-oxoacyl-[acyl-carrier-protein] synthase III: NA29_25055.

dTDP-L-Rha biosynthesis, Glc-1P => dTDP-L-Rha (module M00793, complete in this genome):
1. D-Glucose 1-phosphate <=> dTDP-glucose. dTTP + D-Glucose 1-phosphate <=> Diphosphate + dTDP-glucose (R02328, EC 2.7.7.24). Catalysed by glucose-1-phosphate thymidylyltransferase: NA29_23610.
2. dTDP-glucose <=> dTDP-4-oxo-6-deoxy-D-glucose. dTDP-glucose <=> dTDP-4-oxo-6-deoxy-D-glucose + H2O (R06513, EC 4.2.1.46). Catalysed by dTDP-glucose 4,6-dehydratase: NA29_23615.
3. dTDP-4-oxo-6-deoxy-D-glucose <=> dTDP-4-dehydro-beta-L-rhamnose (R06514, EC 5.1.3.13). Catalysed by dTDP-4-dehydrorhamnose 3,5-epimerase: NA29_23605.
4. dTDP-4-dehydro-beta-L-rhamnose <=> dTDP-L-rhamnose. dTDP-L-rhamnose + NADP+ <=> dTDP-4-dehydro-beta-L-rhamnose + NADPH + H+ (R02777, EC 1.1.1.133). Catalysed by dTDP-4-dehydrorhamnose reductase: NA29_18135.

Lipoic acid biosynthesis, plants and bacteria, octanoyl-ACP => dihydrolipoyl-E2/H (module M00881, complete in this genome):
1. Octanoyl-[acp] <=> [Lipoyl-carrier protein E2]-N6-octanoyl-L-lysine. Octanoyl-[acp] + Lipoyl-carrier protein E2 <=> [Lipoyl-carrier protein E2]-N6-octanoyl-L-lysine + Acyl-carrier protein (R12427, EC 2.3.1.181). Catalysed by lipoyl(octanoyl) transferase: NA29_06605.
2. [Lipoyl-carrier protein E2]-N6-octanoyl-L-lysine <=> Enzyme N6-(dihydrolipoyl)lysine. [Lipoyl-carrier protein E2]-N6-octanoyl-L-lysine + [Fe-S] cluster scaffold protein carrying a [4Fe-4S]2+ cluster + 2 S-Adenosyl-L-methionine + 2 Reduced [2Fe-2S] ferredoxin + 8 H+ <=> Enzyme N6-(dihydrolipoyl)lysine + [Fe-S] cluster scaffold protein + 2 Hydrogen sulfide + 4 Fe2+ + 2 L-Methionine + 2 5'-Deoxyadenosine + 2 Oxidized [2Fe-2S] ferredoxin (R12423, EC 2.8.1.8). Catalysed by lipoyl synthase: NA29_06610.
3. From the substrate of step 1: Octanoyl-[acp] <=> [Glycine cleavage system H]-N6-octanoyl-L-lysine. Octanoyl-[acp] + Glycine cleavage system H <=> [Glycine cleavage system H]-N6-octanoyl-L-lysine + Acyl-carrier protein (R12428, EC 2.3.1.181). Catalysed by lipoyl(octanoyl) transferase: NA29_06605.
4. [Glycine cleavage system H]-N6-octanoyl-L-lysine <=> Dihydrolipoylprotein. [Glycine cleavage system H]-N6-octanoyl-L-lysine + [Fe-S] cluster scaffold protein carrying a [4Fe-4S]2+ cluster + 2 S-Adenosyl-L-methionine + 2 Reduced [2Fe-2S] ferredoxin + 8 H+ <=> Dihydrolipoylprotein + [Fe-S] cluster scaffold protein + 2 Hydrogen sulfide + 4 Fe2+ + 2 L-Methionine + 2 5'-Deoxyadenosine + 2 Oxidized [2Fe-2S] ferredoxin (R12424, EC 2.8.1.8). Catalysed by lipoyl synthase: NA29_06610.

Guanine ribonucleotide degradation, GMP => Urate (module M00959, complete in this genome):
1. GMP <=> Guanosine. GMP + H2O <=> Guanosine + Orthophosphate (R01227, EC 3.1.3.5). Catalysed by 5'-nucleotidase: NA29_08600; 5'/3'-nucleotidase: NA29_18615.
2. Guanosine <=> Guanine. Guanosine + Orthophosphate <=> Guanine + alpha-D-Ribose 1-phosphate (R02147, EC 2.4.2.1). Catalysed by purine-nucleoside/S-methyl-5'-thioadenosine phosphorylase / adenosine deaminase: NA29_14135; purine/pyrimidine-nucleoside phosphorylase: NA29_24245.
3. Guanine <=> Xanthine. Guanine + H2O <=> Xanthine + Ammonia (R01676, EC 3.5.4.3). Catalysed by guanine deaminase: NA29_11015.
4. Xanthine <=> Urate. Reaction R02103 (NA29_11040, NA29_11035), as in step 7 of module M00958.

UDP-MurNAc biosynthesis, anhMurNAc => UDP-MurNAc (module M00996, complete in this genome):
1. 1,6-Anhydro-N-acetyl-beta-muramate <=> N-Acetylmuramic acid 6-phosphate. ATP + 1,6-Anhydro-N-acetyl-beta-muramate + H2O <=> ADP + N-Acetylmuramic acid 6-phosphate (R12755, EC 2.7.1.170). Catalysed by anhydro-N-acetylmuramic acid kinase: NA29_08810.
2. N-Acetylmuramic acid 6-phosphate <=> N-Acetylmuramate. N-Acetylmuramic acid 6-phosphate + H2O <=> N-Acetylmuramate + Orthophosphate (R11785, EC 3.1.3.105). Catalysed by N-acetyl-D-muramate 6-phosphate phosphatase: NA29_19920.
3. N-Acetylmuramate <=> N-Acetylmuramic acid alpha-1-phosphate. N-Acetylmuramate + ATP <=> N-Acetylmuramic acid alpha-1-phosphate + ADP (R11024, EC 2.7.1.221). Catalysed by N-acetylmuramate 1-kinase: NA29_00910.
4. N-Acetylmuramic acid alpha-1-phosphate <=> UDP-N-acetylmuramate. N-Acetylmuramic acid alpha-1-phosphate + UTP <=> UDP-N-acetylmuramate + Diphosphate (R11025, EC 2.7.7.99). Catalysed by N-acetyl-alpha-D-muramate 1-phosphate uridylyltransferase: NA29_00915.

Serine biosynthesis, glycerate-3P => serine (module M00020, complete in this genome):
1. 3-Phospho-D-glycerate <=> 3-Phosphonooxypyruvate. 3-Phospho-D-glycerate + NAD+ <=> 3-Phosphonooxypyruvate + NADH + H+ (R01513, EC 1.1.1.95). Catalysed by D-3-phosphoglycerate dehydrogenase / 2-oxoglutarate reductase: NA29_04955.
2. 3-Phosphonooxypyruvate <=> O-Phospho-L-serine. O-Phospho-L-serine + 2-Oxoglutarate <=> 3-Phosphonooxypyruvate + L-Glutamate (R04173, EC 2.6.1.52). Catalysed by phosphoserine aminotransferase: NA29_21960.
3. O-Phospho-L-serine <=> L-Serine. O-Phospho-L-serine + H2O <=> L-Serine + Orthophosphate (R00582, EC 3.1.3.3). Catalysed by phosphoserine phosphatase: NA29_14190.

Phenylalanine biosynthesis, chorismate => phenylpyruvate => phenylalanine (module M00024, complete in this genome):
1. Chorismate <=> Prephenate (R01715, EC 5.4.99.5). Catalysed by chorismate mutase: NA29_21685; chorismate mutase / prephenate dehydratase: NA29_21955.
2. Prephenate <=> Phenylpyruvate. Prephenate <=> Phenylpyruvate + H2O + CO2 (R01373, EC 4.2.1.51, 4.2.1.91). Catalysed by cyclohexadienyl dehydratase: NA29_03495; chorismate mutase / prephenate dehydratase: NA29_21955.
3. Phenylpyruvate <=> L-Phenylalanine. L-Phenylalanine + 2-Oxoglutarate <=> Phenylpyruvate + L-Glutamate (R00694, EC 2.6.1.57). Catalysed by aromatic-amino-acid transaminase: NA29_02860, NA29_07975.

Tyrosine biosynthesis, chorismate => HPP => tyrosine (module M00025, complete in this genome):
1. Chorismate <=> Prephenate. Reaction R01715 (NA29_21685, NA29_21955), as in step 1 of module M00024.
2. Prephenate <=> 3-(4-Hydroxyphenyl)pyruvate. Prephenate + NAD+ <=> 3-(4-Hydroxyphenyl)pyruvate + CO2 + NADH + H+ (R01728, EC 1.3.1.12). Catalysed by prephenate dehydrogenase: NA29_21950.
3. 3-(4-Hydroxyphenyl)pyruvate <=> L-Tyrosine. L-Tyrosine + 2-Oxoglutarate <=> 3-(4-Hydroxyphenyl)pyruvate + L-Glutamate (R00734, EC 2.6.1.57). Catalysed by aromatic-amino-acid transaminase: NA29_02860, NA29_07975.

Histidine degradation, histidine => N-formiminoglutamate => glutamate (module M00045, complete in this genome):
1. L-Histidine <=> Urocanate. L-Histidine <=> Urocanate + Ammonia (R01168, EC 4.3.1.3). Catalysed by histidine ammonia-lyase: NA29_15635.
2. Urocanate <=> 4-Imidazolone-5-propanoate. 4-Imidazolone-5-propanoate <=> Urocanate + H2O (R02914, EC 4.2.1.49). Catalysed by urocanate hydratase: NA29_15640.
3. 4-Imidazolone-5-propanoate <=> N-Formimino-L-glutamate. 4-Imidazolone-5-propanoate + H2O <=> N-Formimino-L-glutamate (R02288, EC 3.5.2.7). Catalysed by imidazolonepropionase: NA29_15625.
4. N-Formimino-L-glutamate <=> N-Formyl-L-glutamate. Reaction R02286.
5. N-Formyl-L-glutamate <=> L-Glutamate. Reaction R00525.

Proline biosynthesis, glutamate => proline (module M00015, complete in this genome):
1. L-Glutamate <=> L-Glutamyl 5-phosphate. ATP + L-Glutamate <=> ADP + L-Glutamyl 5-phosphate (R00239, EC 2.7.2.11). Catalysed by glutamate 5-kinase: NA29_01250.
2. L-Glutamyl 5-phosphate <=> L-Glutamate 5-semialdehyde. L-Glutamate 5-semialdehyde + Orthophosphate + NADP+ <=> L-Glutamyl 5-phosphate + NADPH + H+ (R03313, EC 1.2.1.41). Catalysed by glutamate-5-semialdehyde dehydrogenase: NA29_00975.
3. L-Glutamate 5-semialdehyde <=> (S)-1-Pyrroline-5-carboxylate. L-Glutamate 5-semialdehyde <=> (S)-1-Pyrroline-5-carboxylate + H2O (R03314). Non-enzymatic.
4. (S)-1-Pyrroline-5-carboxylate <=> L-Proline. L-Proline + NADP+ <=> (S)-1-Pyrroline-5-carboxylate + NADPH + H+ (R01251, EC 1.5.1.2). Catalysed by pyrroline-5-carboxylate reductase: NA29_24565.

UDP-Glc biosynthesis, Glc => UDP-Glc (module M00549, complete in this genome):
1. alpha-D-Glucose <=> alpha-D-Glucose 6-phosphate. ATP + alpha-D-Glucose <=> ADP + alpha-D-Glucose 6-phosphate (R01786, EC 2.7.1.2). Catalysed by glucokinase: NA29_22435.
2. alpha-D-Glucose 6-phosphate <=> D-Glucose 1-phosphate. D-Glucose 1-phosphate <=> alpha-D-Glucose 6-phosphate (R00959, EC 5.4.2.2). Catalysed by phosphomannomutase / phosphoglucomutase: NA29_00525.
3. D-Glucose 1-phosphate <=> UDP-glucose. UTP + D-Glucose 1-phosphate <=> Diphosphate + UDP-glucose (R00289, EC 2.7.7.9). Catalysed by UTP--glucose-1-phosphate uridylyltransferase: NA29_12085.

Assimilatory nitrate reduction, nitrate => ammonia (module M00531, complete in this genome):
1. Nitrate <=> Nitrite. Nitrite + Acceptor + H2O <=> Nitrate + Reduced acceptor (R00798, EC 1.7.99.-). Catalysed by assimilatory nitrate reductase catalytic subunit: NA29_23260.
2. Nitrite <=> Ammonia. Ammonia + 3 NAD+ + 2 H2O <=> Nitrite + 3 NADH + 3 H+ (R00787, EC 1.7.1.4). Catalysed by nitrite reductase [NAD(P)H] small subunit: NA29_23265; nitrite reductase [NAD(P)H] large subunit: NA29_23270. Alternatively: Ammonia + 3 NADP+ + 2 H2O <=> Nitrite + 3 NADPH + 3 H+ (R00789, EC 1.7.1.4). Catalysed by nitrite reductase [NAD(P)H] small subunit: NA29_23265; nitrite reductase [NAD(P)H] large subunit: NA29_23270.

Phosphatidylethanolamine (PE) biosynthesis, PA => PS => PE (module M00093, complete in this genome):
1. Phosphatidate <=> CDP-diacylglycerol. CTP + Phosphatidate <=> Diphosphate + CDP-diacylglycerol (R01799, EC 2.7.7.41). Catalysed by phosphatidate cytidylyltransferase: NA29_17380.
2. CDP-diacylglycerol <=> Phosphatidylserine. CDP-diacylglycerol + L-Serine <=> CMP + Phosphatidylserine (R01800, EC 2.7.8.8). Catalysed by CDP-diacylglycerol---serine O-phosphatidyltransferase: NA29_13310.
3. Phosphatidylserine <=> Phosphatidylethanolamine. Phosphatidylserine <=> Phosphatidylethanolamine + CO2 (R02055, EC 4.1.1.65). Catalysed by phosphatidylserine decarboxylase: NA29_13305.

Arginine biosynthesis, ornithine => arginine (module M00844, complete in this genome):
1. Carbamoyl phosphate + L-Ornithine <=> L-Citrulline. Carbamoyl phosphate + L-Ornithine <=> Orthophosphate + L-Citrulline (R01398, EC 2.1.3.3). Catalysed by ornithine carbamoyltransferase: NA29_24240.
2. L-Citrulline + L-Aspartate <=> N-(L-Arginino)succinate. ATP + L-Citrulline + L-Aspartate <=> AMP + Diphosphate + N-(L-Arginino)succinate (R01954, EC 6.3.4.5). Catalysed by argininosuccinate synthase: NA29_05985.
3. N-(L-Arginino)succinate <=> L-Arginine + Fumarate. N-(L-Arginino)succinate <=> Fumarate + L-Arginine (R01086, EC 4.3.2.1). Catalysed by argininosuccinate lyase: NA29_16125, NA29_21690.

GDP-Man biosynthesis, Fru-6P => GDP-Man (module M01000, complete in this genome):
1. D-Fructose 6-phosphate <=> D-Mannose 6-phosphate. D-Mannose 6-phosphate <=> D-Fructose 6-phosphate (R00772, EC 5.3.1.8). Catalysed by mannose-1-phosphate guanylyltransferase / mannose-6-phosphate isomerase: NA29_02910, NA29_03280.
2. D-Mannose 6-phosphate <=> D-Mannose 1-phosphate (R01818, EC 5.4.2.8). Catalysed by phosphomannomutase / phosphoglucomutase: NA29_00525.
3. D-Mannose 1-phosphate <=> GDP-mannose. GTP + D-Mannose 1-phosphate <=> Diphosphate + GDP-mannose (R00885, EC 2.7.7.13). Catalysed by mannose-1-phosphate guanylyltransferase / mannose-6-phosphate isomerase: NA29_02910, NA29_03280.

Glutathione biosynthesis, glutamate => glutathione (module M00118, complete in this genome):
1. L-Glutamate <=> gamma-L-Glutamyl-L-cysteine. ATP + L-Glutamate + L-Cysteine <=> ADP + Orthophosphate + gamma-L-Glutamyl-L-cysteine (R00894, EC 6.3.2.2). Catalysed by glutamate---cysteine ligase: NA29_06700, NA29_13905; glutamate---cysteine ligase / carboxylate-amine ligase: NA29_04225.
2. gamma-L-Glutamyl-L-cysteine <=> Glutathione. ATP + gamma-L-Glutamyl-L-cysteine + Glycine <=> ADP + Orthophosphate + Glutathione (R00497, EC 6.3.2.3). Catalysed by glutathione synthase: NA29_06710.

Salicylate degradation, salicylate => gentisate (module M00638, complete in this genome):
1. Salicylate <=> 2,5-Dihydroxybenzoate. Salicylate + NADH + Oxygen + H+ <=> 2,5-Dihydroxybenzoate + NAD+ + H2O (R07709, EC 1.14.13.172). Catalysed by naphthalene 1,2-dioxygenase ferredoxin component: NA29_24080; naphthalene 1,2-dioxygenase ferredoxin reductase component: NA29_24095; salicylate 5-hydroxylase large subunit: NA29_24090; salicylate 5-hydroxylase small subunit: NA29_24085. Alternatively: Salicylate + NADPH + Oxygen + H+ <=> 2,5-Dihydroxybenzoate + NADP+ + H2O (R07710, EC 1.14.13.172). Catalysed by naphthalene 1,2-dioxygenase ferredoxin component: NA29_24080; naphthalene 1,2-dioxygenase ferredoxin reductase component: NA29_24095; salicylate 5-hydroxylase large subunit: NA29_24090; salicylate 5-hydroxylase small subunit: NA29_24085.

Proline degradation, proline => glutamate (module M00970, complete in this genome):
1. L-Proline <=> (S)-1-Pyrroline-5-carboxylate. L-Proline + Quinone <=> (S)-1-Pyrroline-5-carboxylate + Hydroquinone (R01253, EC 1.5.5.2). Catalysed by RHH-type transcriptional regulator, proline utilization regulon repressor / proline dehydrogenase / delta 1-pyrroline-5-carboxylate dehydrogenase: putA (NA29_03520).
2. (S)-1-Pyrroline-5-carboxylate <=> L-Glutamate 5-semialdehyde. L-Glutamate 5-semialdehyde <=> (S)-1-Pyrroline-5-carboxylate + H2O (R03314). Non-enzymatic.
3. L-Glutamate 5-semialdehyde <=> L-Glutamate. L-Glutamate 5-semialdehyde + NADP+ + H2O <=> L-Glutamate + NADPH + H+ (R13148, EC 1.2.1.88). Catalysed by RHH-type transcriptional regulator, proline utilization regulon repressor / proline dehydrogenase / delta 1-pyrroline-5-carboxylate dehydrogenase: putA.

GDP-L-Fuc biosynthesis, GDP-Man => GDP-L-Fuc (module M01016, complete in this genome):
1. GDP-mannose <=> GDP-4-dehydro-6-deoxy-D-mannose. GDP-mannose <=> GDP-4-dehydro-6-deoxy-D-mannose + H2O (R00888, EC 4.2.1.47). Catalysed by GDPmannose 4,6-dehydratase: NA29_03290.
2. GDP-4-dehydro-6-deoxy-D-mannose <=> GDP-L-fucose. GDP-L-fucose + NADP+ <=> GDP-4-dehydro-6-deoxy-D-mannose + NADPH + H+ (R05692, EC 1.1.1.271). Catalysed by GDP-L-fucose synthase: NA29_03285.

Pentose phosphate pathway (Pentose phosphate cycle) (module M00004, partly present):
1. beta-D-Glucose 6-phosphate <=> D-Glucono-1,5-lactone 6-phosphate. Reaction R02736 (NA29_22445), as in step 1 of module M00008. Alternatively: beta-D-Glucose 6-phosphate + NAD+ <=> D-Glucono-1,5-lactone 6-phosphate + NADH + H+ (R10907, EC 1.1.1.363). Catalysed by glucose-6-phosphate 1-dehydrogenase: NA29_22445.
2. D-Glucono-1,5-lactone 6-phosphate <=> 6-Phospho-D-gluconate. Reaction R02035 (NA29_22440), as in step 2 of module M00008.
3. 6-Phospho-D-gluconate <=> D-Ribulose 5-phosphate. Reaction R01528 or R10221.
4. D-Ribulose 5-phosphate <=> D-Xylulose 5-phosphate. Reaction R01529 (NA29_01530), as in step 4 of module M00007.
5. From the product of step 3: D-Ribulose 5-phosphate <=> D-Ribose 5-phosphate. Reaction R01056 (NA29_17975), as in step 5 of module M00007.
6. D-Ribose 5-phosphate + D-Xylulose 5-phosphate <=> Sedoheptulose 7-phosphate + D-Glyceraldehyde 3-phosphate. Reaction R01641 (NA29_01020), as in step 3 of module M00007.
7. Sedoheptulose 7-phosphate + D-Glyceraldehyde 3-phosphate <=> D-Erythrose 4-phosphate + D-Fructose 6-phosphate. Reaction R08575 (NA29_17980), as in step 2 of module M00007.
8. D-Erythrose 4-phosphate + D-Xylulose 5-phosphate <=> D-Fructose 6-phosphate + D-Glyceraldehyde 3-phosphate. Reaction R01067 (NA29_01020), as in step 1 of module M00007.
9. D-Fructose 6-phosphate <=> alpha-D-Glucose 6-phosphate. alpha-D-Glucose 6-phosphate <=> D-Fructose 6-phosphate (R13199, EC 5.3.1.9). Catalysed by glucose-6-phosphate isomerase: NA29_14580.
10. alpha-D-Glucose 6-phosphate <=> beta-D-Glucose 6-phosphate (R02739, EC 5.3.1.9). Catalysed by glucose-6-phosphate isomerase: NA29_14580.

KDO2-lipid A biosynthesis, Raetz pathway, LpxL-LpxM type (module M00060, partly present):
1. UDP-N-acetyl-alpha-D-glucosamine <=> UDP-3-O-(3-hydroxytetradecanoyl)-N-acetylglucosamine. (3R)-3-Hydroxytetradecanoyl-[acyl-carrier protein] + UDP-N-acetyl-alpha-D-glucosamine <=> Acyl-carrier protein + UDP-3-O-(3-hydroxytetradecanoyl)-N-acetylglucosamine (R04567, EC 2.3.1.129). Catalysed by UDP-N-acetylglucosamine acyltransferase: NA29_17345.
2. UDP-3-O-(3-hydroxytetradecanoyl)-N-acetylglucosamine <=> UDP-3-O-(3-hydroxytetradecanoyl)-D-glucosamine. UDP-3-O-(3-hydroxytetradecanoyl)-N-acetylglucosamine + H2O <=> UDP-3-O-(3-hydroxytetradecanoyl)-D-glucosamine + Acetate (R04587, EC 3.5.1.108). Catalysed by UDP-3-O-[3-hydroxymyristoyl] N-acetylglucosamine deacetylase: NA29_01340.
3. UDP-3-O-(3-hydroxytetradecanoyl)-D-glucosamine <=> UDP-2,3-bis(3-hydroxytetradecanoyl)glucosamine. UDP-3-O-(3-hydroxytetradecanoyl)-D-glucosamine + (3R)-3-Hydroxytetradecanoyl-[acyl-carrier protein] <=> UDP-2,3-bis(3-hydroxytetradecanoyl)glucosamine + Acyl-carrier protein (R04550, EC 2.3.1.191). Catalysed by UDP-3-O-[3-hydroxymyristoyl] glucosamine N-acyltransferase: NA29_17355.
4. UDP-2,3-bis(3-hydroxytetradecanoyl)glucosamine <=> Lipid X. UDP-2,3-bis(3-hydroxytetradecanoyl)glucosamine + H2O <=> UMP + Lipid X (R04549, EC 3.6.1.54). Catalysed by UDP-2,3-diacylglucosamine hydrolase: NA29_18815.
5. UDP-2,3-bis(3-hydroxytetradecanoyl)glucosamine + Lipid X <=> Lipid A disaccharide. UDP-2,3-bis(3-hydroxytetradecanoyl)glucosamine + Lipid X <=> UDP + Lipid A disaccharide (R04606, EC 2.4.1.182). Catalysed by lipid-A-disaccharide synthase: NA29_17340.
6. Lipid A disaccharide <=> 2,3,2'3'-Tetrakis(3-hydroxytetradecanoyl)-D-glucosaminyl-1,6-beta-D-glucosamine 1,4'-bisphosphate. ATP + Lipid A disaccharide <=> ADP + 2,3,2'3'-Tetrakis(3-hydroxytetradecanoyl)-D-glucosaminyl-1,6-beta-D-glucosamine 1,4'-bisphosphate (R04657, EC 2.7.1.130). Catalysed by tetraacyldisaccharide 4'-kinase: NA29_24190.
7. 2,3,2'3'-Tetrakis(3-hydroxytetradecanoyl)-D-glucosaminyl-1,6-beta-D-glucosamine 1,4'-bisphosphate <=> 3-Deoxy-D-manno-octulosonyl-lipid IV(A). 2,3,2'3'-Tetrakis(3-hydroxytetradecanoyl)-D-glucosaminyl-1,6-beta-D-glucosamine 1,4'-bisphosphate + CMP-3-deoxy-D-manno-octulosonate <=> 3-Deoxy-D-manno-octulosonyl-lipid IV(A) + CMP (R04658, EC 2.4.99.12). Catalysed by 3-deoxy-D-manno-octulosonic-acid transferase: NA29_00510.
8. 3-Deoxy-D-manno-octulosonyl-lipid IV(A) <=> KDO2-lipid IVA. 3-Deoxy-D-manno-octulosonyl-lipid IV(A) + CMP-3-deoxy-D-manno-octulosonate <=> KDO2-lipid IVA + CMP (R05074, EC 2.4.99.13). Catalysed by 3-deoxy-D-manno-octulosonic-acid transferase: NA29_00510.
9. KDO2-lipid IVA <=> Lauroyl-KDO2-lipid IV(A). Dodecanoyl-[acyl-carrier protein] + KDO2-lipid IVA <=> Lauroyl-KDO2-lipid IV(A) + Acyl-carrier protein (R05146, EC 2.3.1.241). Catalysed by Kdo2-lipid IVA lauroyltransferase/acyltransferase: NA29_05370.
10. Lauroyl-KDO2-lipid IV(A) <=> KDO2-lipid A. Reaction R05075.

Heme biosynthesis, plants and bacteria, glutamate => heme (module M00121, partly present):
1. L-Glutamate <=> L-Glutamyl-tRNA(Glu). tRNA(Glu) + L-Glutamate + ATP <=> L-Glutamyl-tRNA(Glu) + Diphosphate + AMP (R05578, EC 6.1.1.17). Catalysed by glutamyl-tRNA synthetase: NA29_18835.
2. L-Glutamyl-tRNA(Glu) <=> (S)-4-Amino-5-oxopentanoate. L-Glutamyl-tRNA(Glu) + NADPH + H+ <=> (S)-4-Amino-5-oxopentanoate + tRNA(Glu) + NADP+ (R04109, EC 1.2.1.70). Catalysed by glutamyl-tRNA reductase: NA29_01710.
3. (S)-4-Amino-5-oxopentanoate <=> 5-Aminolevulinate. 5-Aminolevulinate <=> (S)-4-Amino-5-oxopentanoate (R02272, EC 5.4.3.8). Catalysed by glutamate-1-semialdehyde 2,1-aminomutase: NA29_22495.
4. 5-Aminolevulinate <=> Porphobilinogen. 2 5-Aminolevulinate <=> Porphobilinogen + 2 H2O (R00036, EC 4.2.1.24). Catalysed by porphobilinogen synthase: NA29_02625.
5. Porphobilinogen <=> Hydroxymethylbilane. 4 Porphobilinogen + H2O <=> Hydroxymethylbilane + 4 Ammonia (R00084, EC 2.5.1.61). Catalysed by hydroxymethylbilane synthase: NA29_21675.
6. Hydroxymethylbilane <=> Uroporphyrinogen III. Reaction R03165.
7. Uroporphyrinogen III <=> Coproporphyrinogen III. Uroporphyrinogen III <=> Coproporphyrinogen III + 4 CO2 (R03197, EC 4.1.1.37). Catalysed by uroporphyrinogen decarboxylase: NA29_03500.
8. Coproporphyrinogen III <=> Protoporphyrinogen IX. Coproporphyrinogen III + Oxygen <=> Protoporphyrinogen IX + 2 CO2 + 2 H2O (R03220, EC 1.3.3.3). Catalysed by coproporphyrinogen III oxidase: NA29_23540. Alternatively: Coproporphyrinogen III + 2 S-Adenosyl-L-methionine <=> Protoporphyrinogen IX + 2 CO2 + 2 L-Methionine + 2 5'-Deoxyadenosine (R06895, EC 1.3.98.3). Catalysed by oxygen-independent coproporphyrinogen III oxidase: NA29_04995.
9. Protoporphyrinogen IX <=> Protoporphyrin. Reaction R03222 or R09489 or R12605.
10. Protoporphyrin <=> Heme. Protoporphyrin + Fe2+ <=> Heme + 2 H+ (R00310, EC 4.98.1.1). Catalysed by protoporphyrin/coproporphyrin ferrochelatase: NA29_24470.

Reductive citrate cycle (Arnon-Buchanan cycle) (module M00173, partly present):
1. Acetyl-CoA <=> Pyruvate. Reaction R01196 or R10866.
2. Pyruvate <=> Phosphoenolpyruvate. ATP + Pyruvate + H2O <=> AMP + Phosphoenolpyruvate + Orthophosphate (R00199, EC 2.7.9.2). Catalysed by pyruvate, water dikinase: NA29_17320.
3. Phosphoenolpyruvate <=> Oxaloacetate. Orthophosphate + Oxaloacetate <=> H2O + Phosphoenolpyruvate + CO2 (R00345, EC 4.1.1.31). Catalysed by phosphoenolpyruvate carboxylase: NA29_21680.
4. Oxaloacetate <=> (S)-Malate. Reaction R00342 (NA29_19010), as in step 10 of module M00009.
5. (S)-Malate <=> Fumarate. Reaction R01082 (NA29_09200, NA29_04105), as in step 9 of module M00009.
6. Fumarate <=> Succinate. Reaction R02164 (NA29_12925, NA29_18990, NA29_18985, NA29_12935, NA29_19000, NA29_18995), as in step 8 of module M00009.
7. Succinate <=> Succinyl-CoA. Reaction R00405 (NA29_00615, NA29_00620), as in step 7 of module M00009.
8. Succinyl-CoA <=> 2-Oxoglutarate. Reaction R01197.
9. 2-Oxoglutarate <=> Isocitrate. Reaction R00267 (NA29_11260, NA29_24140), as in step 3 of module M00009.
10. Isocitrate <=> cis-Aconitate. Reaction R01900 (NA29_15695, NA29_19020, NA29_12910), as in step 2 of module M00009.
11. cis-Aconitate <=> Citrate. Reaction R01325 (NA29_15695, NA29_19020, NA29_12910), as in step 2 of module M00009.
12. Citrate <=> (3S)-Citryl-CoA. Reaction R01322.
13. (3S)-Citryl-CoA <=> Oxaloacetate + Acetyl-CoA. Reaction R00354.

Catechol meta-cleavage, catechol => acetyl-CoA / 4-methylcatechol => propanoyl-CoA (module M00569, partly present):
1. Catechol <=> 2-Hydroxymuconate semialdehyde. Reaction R00816.
2. 2-Hydroxymuconate semialdehyde <=> 2-Hydroxymuconate. 2-Hydroxymuconate semialdehyde + NAD+ + H2O <=> 2-Hydroxymuconate + NADH + H+ (R02762, EC 1.2.1.85). Catalysed by aminomuconate-semialdehyde/2-hydroxymuconate-6-semialdehyde dehydrogenase: NA29_07455, NA29_10890.
3. 2-Hydroxymuconate <=> gamma-Oxalocrotonate (R03966, EC 5.3.2.6). Catalysed by 4-oxalocrotonate tautomerase: NA29_12060, NA29_15740, NA29_22530, NA29_23805.
4. gamma-Oxalocrotonate <=> 2-Hydroxy-2,4-pentadienoate. gamma-Oxalocrotonate <=> 2-Hydroxy-2,4-pentadienoate + CO2 (R02602, EC 4.1.1.77). Catalysed by 2-oxo-3-hexenedioate decarboxylase: NA29_22520.
5. 2-Hydroxy-2,4-pentadienoate <=> 4-Hydroxy-2-oxopentanoate. 2-Hydroxy-2,4-pentadienoate + H2O <=> 4-Hydroxy-2-oxopentanoate (R02601, EC 4.2.1.80). Catalysed by 2-keto-4-pentenoate hydratase: NA29_07820, NA29_20525, NA29_22525.
6. 4-Hydroxy-2-oxopentanoate <=> Pyruvate + Acetaldehyde. Acetaldehyde + Pyruvate <=> 4-Hydroxy-2-oxopentanoate (R00750, EC 4.1.3.39). Catalysed by 4-hydroxy 2-oxovalerate aldolase: NA29_20920.
7. Acetaldehyde <=> Acetyl-CoA. Acetaldehyde + CoA + NAD+ <=> Acetyl-CoA + NADH + H+ (R00228, EC 1.2.1.10). Catalysed by acetaldehyde dehydrogenase: NA29_20925.
8. New starting compound: 4-Methylcatechol <=> 2-Hydroxy-5-methyl-cis,cis-muconic semialdehyde. Reaction R05295.
9. 2-Hydroxy-5-methyl-cis,cis-muconic semialdehyde <=> 2-Hydroxy-5-methyl-cis,cis-muconate. 2-Hydroxy-5-methyl-cis,cis-muconic semialdehyde + NAD+ + H2O <=> 2-Hydroxy-5-methyl-cis,cis-muconate + NADH + H+ (R05353, EC 1.2.1.85). Catalysed by aminomuconate-semialdehyde/2-hydroxymuconate-6-semialdehyde dehydrogenase: NA29_07455, NA29_10890.
10. 2-Hydroxy-5-methyl-cis,cis-muconate <=> 2-Oxo-5-methyl-cis-muconate (R05389, EC 5.3.2.6). Catalysed by 4-oxalocrotonate tautomerase: NA29_12060, NA29_15740, NA29_22530, NA29_23805.
